Lactobacillus paracasei strain DPC4536 (Tjmoutinho/Lactobacillus): Butanoate metabolism
Organism: Lacticaseibacillus paracasei
3 reactions and 3 genes.
The model file names no subsystems; reactions are grouped by the subsystem or pathway that their identifiers have in BiGG, VMH, KEGG or MetaCyc, so a group may be only a fragment of its pathway.

1. (R)-Acetoin racemase (rxn02115_c), EC 5.1.2.4
   ACTN ⇌ (S)-Acetoin  (cytosol)
   Genes: 1597__SBML_DOTsSBML_DOT__peg_._1808

2. rxn02527 (rxn02527_c), EC 1.1.1.-
   NADH + H+ + Butanal ⇌ NAD + n-Butanol  (cytosol)
   Genes: 1597__SBML_DOTsSBML_DOT__peg_._351

3. Acetoacetate:CoA ligase (AMP-forming) (rxn00988_c), EC 6.2.1.16
   ATP + CoA + Acetoacetate → PPi + AMP + H+ + Acetoacetyl-CoA  (cytosol)
   Genes: 1597__SBML_DOTsSBML_DOT__peg_._2441

Genes: 1597__SBML_DOTsSBML_DOT__peg_._1808, 1597__SBML_DOTsSBML_DOT__peg_._351, 1597__SBML_DOTsSBML_DOT__peg_._2441